A KEGG organism pathway
Organism: Wolbachia endosymbiont of Drosophila yakuba (Prokaryotes > Bacteria > Alphaproteobacteria > Wolbachia)
Genes are placed on KEGG's reference pathway by orthology. The organism may not use every step.

Reaction sequence 1 (genes listed for only part of it):
(1) GTP => 2,5-Diamino-6-(5-phospho-D-ribosylamino)pyrimidin-4(3H)-one. GTP + 4 H2O <=> Formate + 2,5-Diamino-6-(5-phospho-D-ribosylamino)pyrimidin-4(3H)-one + 2 Orthophosphate (R00425, EC 3.5.4.25). Catalysed by GTP cyclohydrolase II: ribA (wYak_00030).
(2) 2,5-Diamino-6-(5-phospho-D-ribosylamino)pyrimidin-4(3H)-one => 5-Amino-6-(5'-phosphoribosylamino)uracil. 2,5-Diamino-6-(5-phospho-D-ribosylamino)pyrimidin-4(3H)-one + H2O <=> 5-Amino-6-(5'-phosphoribosylamino)uracil + Ammonia (R03459, EC 3.5.4.26). Catalysed by diaminohydroxyphosphoribosylaminopyrimidine deaminase / 5-amino-6-(5-phosphoribosylamino)uracil reductase: ribD (wYak_04540).
(3) 5-Amino-6-(5'-phosphoribosylamino)uracil => 5-Amino-6-(5'-phospho-D-ribitylamino)uracil. 5-Amino-6-(5'-phospho-D-ribitylamino)uracil + NADP+ <=> 5-Amino-6-(5'-phosphoribosylamino)uracil + NADPH + H+ (R03458, EC 1.1.1.193). Catalysed by diaminohydroxyphosphoribosylaminopyrimidine deaminase / 5-amino-6-(5-phosphoribosylamino)uracil reductase: ribD.
(4) 5-Amino-6-(5'-phospho-D-ribitylamino)uracil => 5-Amino-6-(1-D-ribitylamino)uracil. Reaction R07280. No gene is listed for this step.
(5) New starting compound: D-Ribulose 5-phosphate => L-3,4-Dihydroxybutan-2-one 4-phosphate. D-Ribulose 5-phosphate <=> L-3,4-Dihydroxybutan-2-one 4-phosphate + Formate (R07281, EC 4.1.99.12). Catalysed by 3,4-dihydroxy 2-butanone 4-phosphate synthase: ribB (wYak_04000).
(6) 5-Amino-6-(1-D-ribitylamino)uracil + L-3,4-Dihydroxybutan-2-one 4-phosphate => 6,7-Dimethyl-8-(D-ribityl)lumazine. 5-Amino-6-(1-D-ribitylamino)uracil + L-3,4-Dihydroxybutan-2-one 4-phosphate <=> 6,7-Dimethyl-8-(D-ribityl)lumazine + 2 H2O + Orthophosphate (R04457, EC 2.5.1.78). Catalysed by 6,7-dimethyl-8-ribityllumazine synthase: ribH (wYak_02680).
(7) 6,7-Dimethyl-8-(D-ribityl)lumazine => Riboflavin. 2 6,7-Dimethyl-8-(D-ribityl)lumazine <=> Riboflavin + 5-Amino-6-(1-D-ribitylamino)uracil (R00066, EC 2.5.1.9). Catalysed by riboflavin synthase: ribE (wYak_03420).
(8) Riboflavin => FMN. ATP + Riboflavin <=> ADP + FMN (R00549, EC 2.7.1.26). Catalysed by riboflavin kinase / FMN adenylyltransferase: ribF (wYak_04990).
(9) FMN => FAD. ATP + FMN <=> Diphosphate + FAD (R00161, EC 2.7.7.2). Catalysed by riboflavin kinase / FMN adenylyltransferase: ribF.

Further reactions:
- Dimethylallyl phosphate + Reduced FMN => Prenylated FMNH2. Dimethylallyl phosphate + Reduced FMN <=> Prenylated FMNH2 + Orthophosphate (R11225, EC 2.5.1.129). Catalysed by flavin prenyltransferase: ubiX (wYak_10100).

The pathway described above: Riboflavin metabolism - Wolbachia endosymbiont of Drosophila yakuba
KEGG pathway wey00740
Class: Metabolism > Metabolism of cofactors and vitamins
